Purine and Pyrimidine Biosynthesis in an organism or community that the file does not name
Subsystem of SRR9206387.asm1 (Gibbons-Lab/2021_microbiome_course_data), a genome-scale metabolic model of an organism or community that the file does not name. It holds 28 reactions and 32 genes.
The model file names no subsystems; reactions are grouped by the subsystem or pathway that their identifiers have in BiGG, VMH, KEGG or MetaCyc, so a group may be only a fragment of its pathway.

1. Adenylosuccinate synthase (ADSS), EC 6.3.4.4
   L-Aspartate + GTP + IMP → N6-(1,2-Dicarboxyethyl)-AMP + GDP + 2 H+ + Phosphate  (cytosol)
   Genes: k141_66_70

2. Adenylsuccinate lyase (ADSL1r), EC 4.3.2.2
   N6-(1,2-Dicarboxyethyl)-AMP ⇌ AMP + Fumarate  (cytosol)
   Genes: k141_42_45

3. Adenylosuccinate lyase (ADSL2r), EC 4.3.2.2
   (S)-2-[5-Amino-1-(5-phospho-D-ribosyl)imidazole-4-carboxamido]succinate ⇌ 5-Amino-1-(5-Phospho-D-ribosyl)imidazole-4-carboxamide + Fumarate  (cytosol)
   Genes: k141_42_45

4. Phosphoribosylaminoimidazolecarboxamide formyltransferase (AICART), EC 2.1.2.3
   10-Formyltetrahydrofolate + 5-Amino-1-(5-Phospho-D-ribosyl)imidazole-4-carboxamide ⇌ 5-Formamido-1-(5-phospho-D-ribosyl)imidazole-4-carboxamide + 5,6,7,8-Tetrahydrofolate  (cytosol)
   Genes: k141_48_185 or k141_71_11

5. IMP cyclohydrolase (IMPC), EC 2.1.2.3, 3.5.4.10
   H2O + IMP ⇌ 5-Formamido-1-(5-phospho-D-ribosyl)imidazole-4-carboxamide  (cytosol)
   Genes: k141_48_185 or k141_71_11

6. Phosphoribosylglycinamide formyltransferase (GARFT), EC 2.1.2.2
   10-Formyltetrahydrofolate + N1-(5-Phospho-D-ribosyl)glycinamide ⇌ N2-Formyl-N1-(5-phospho-D-ribosyl)glycinamide + H+ + 5,6,7,8-Tetrahydrofolate  (cytosol)
   Genes: k141_57_88 or k141_58_8 or k141_58_88

7. Phosphoribosylformylglycinamidine synthase (PRFGS), EC 6.3.5.3
   ATP + N2-Formyl-N1-(5-phospho-D-ribosyl)glycinamide + L-Glutamine + H2O → ADP + 2-(Formamido)-N1-(5-phospho-D-ribosyl)acetamidine + L-Glutamate + 2 H+ + Phosphate  (cytosol)
   Genes: k141_26_284

8. Phosphoribosylaminoimidazole synthase (PRAIS), EC 6.3.3.1
   ATP + 2-(Formamido)-N1-(5-phospho-D-ribosyl)acetamidine → ADP + 5-amino-1-(5-phospho-D-ribosyl)imidazole + H+ + Phosphate  (cytosol)
   Genes: k141_58_8

9. Phosphoribosylaminoimidazole carboxylase (AIRC2), EC 6.3.4.18
   5-amino-1-(5-phospho-D-ribosyl)imidazole + ATP + Bicarbonate → 5-phosphoribosyl-5-carboxyaminoimidazole + ADP + H+ + Phosphate  (cytosol)
   Genes: k141_53_30 or k141_57_88

10. Phosphoribosylaminoimidazole carboxylase (mutase rxn) (AIRC3), EC 5.4.99.18
   5-amino-1-(5-phospho-D-ribosyl)imidazole-4-carboxylate ⇌ 5-phosphoribosyl-5-carboxyaminoimidazole  (cytosol)
   Genes: k141_53_30

11. Fumarate dependent DHORD (DHORDfum), EC 1.3.98.1
   (S)-Dihydroorotate + Fumarate → Orotate + Succinate  (cytosol)
   Genes: k141_15_7 or k141_57_96 or k141_78_56

12. Orotate phosphoribosyltransferase (ORPT), EC 2.4.2.10
   Orotidine 5'-phosphate + Diphosphate ⇌ Orotate + 5-Phospho-alpha-D-ribose 1-diphosphate  (cytosol)
   Genes: k141_80_270

13. Glutamine phosphoribosyldiphosphate amidotransferase (GLUPRT), EC 2.4.2.14
   L-Glutamine + H2O + 5-Phospho-alpha-D-ribose 1-diphosphate → L-Glutamate + Diphosphate + 5-Phospho-beta-D-ribosylamine  (cytosol)
   Genes: k141_48_149 or k141_70_69

14. Phosphoribosylglycinamide synthase (PRAGSr), EC 6.3.4.13
   ATP + Glycine + 5-Phospho-beta-D-ribosylamine ⇌ ADP + N1-(5-Phospho-D-ribosyl)glycinamide + H+ + Phosphate  (cytosol)
   Genes: k141_58_8

15. GAR transformylase-T (GART), EC 2.1.2.-
   ATP + Formate + N1-(5-Phospho-D-ribosyl)glycinamide → ADP + N2-Formyl-N1-(5-phospho-D-ribosyl)glycinamide + H+ + Phosphate  (cytosol)
   Genes: k141_57_88 or k141_58_88

16. Aspartate carbamoyltransferase (ASPCT), EC 2.1.3.2
   L-Aspartate + Carbamoyl phosphate → N-Carbamoyl-L-aspartate + H+ + Phosphate  (cytosol)
   Genes: k141_12_25 or k141_48_147 or (k141_12_25 and k141_12_26) or (k141_12_25 and k141_26_76)

17. Dihydroorotase (DHORTS), EC 3.5.2.3
   (S)-Dihydroorotate + H2O ⇌ N-Carbamoyl-L-aspartate + H+  (cytosol)
   Genes: k141_26_76 or k141_48_147 or k141_78_141

18. CTP synthase (glutamine) (CTPS2), EC 6.3.4.2
   ATP + L-Glutamine + H2O + UTP → ADP + CTP + L-Glutamate + 2 H+ + Phosphate  (cytosol)
   Genes: k141_48_112

19. Dihydoorotic acid dehydrogenase (quinone8) (DHORD2)
   (S)-Dihydroorotate + Ubiquinone-8 → Orotate + Ubiquinol-8  (cytosol)
   Genes: k141_15_8 or k141_57_96 or (k141_15_7 and k141_15_8)

20. Dihydroorotic acid (menaquinone-8) (DHORD5)
   (S)-Dihydroorotate + Menaquinone 8 → Menaquinol 8 + Orotate  (cytosol)
   Genes: k141_57_96 or (k141_15_7 and k141_15_8)

21. Dihydoorotic acid dehydrogenase  irreversible (DHORDi), EC 1.3.99.11
   (S)-Dihydroorotate + O2 → Hydrogen peroxide + Orotate  (cytosol)
   Genes: k141_15_7 or (k141_15_7 and k141_15_8)

22. IMP dehydrogenase (IMPD), EC 1.1.1.205
   H2O + IMP + Nicotinamide adenine dinucleotide → H+ + Nicotinamide adenine dinucleotide - reduced + Xanthosine 5'-phosphate  (cytosol)
   Genes: k141_44_4 or k141_72_78

23. GMP synthase (GMPS), EC 6.3.5.2
   ATP + Ammonium + Xanthosine 5'-phosphate → AMP + GMP + 2 H+ + Diphosphate  (cytosol)
   Genes: k141_26_9 or k141_77_282

24. Guanylate kinase  GMPdATP (GK2), EC 2.7.4.8
   DATP + GMP ⇌ DADP + GDP  (cytosol)
   Genes: k141_72_258

25. GMP synthase (GMPS2), EC 6.3.5.2
   ATP + L-Glutamine + H2O + Xanthosine 5'-phosphate → AMP + L-Glutamate + GMP + 2 H+ + Diphosphate  (cytosol)
   Genes: k141_26_9 or k141_77_282

26. Orotidine-5'-phosphate decarboxylase (OMPDC), EC 4.1.1.23
   H+ + Orotidine 5'-phosphate → CO2 + UMP  (cytosol)
   Genes: k141_85_78

27. Phosphoribosylaminoimidazolesuccinocarboxamide synthase (PRASCSi), EC 6.3.2.6
   5-amino-1-(5-phospho-D-ribosyl)imidazole-4-carboxylate + L-Aspartate + ATP → (S)-2-[5-Amino-1-(5-phospho-D-ribosyl)imidazole-4-carboxamido]succinate + ADP + H+ + Phosphate  (cytosol)
   Genes: k141_85_86

28. YUMP synthetase (YUMPS)
   Alpha-D-Ribose 5-phosphate + Uracil ⇌ H2O + Pseudouridine 5 phosphate  (cytosol)
   Genes: k141_27_22 or (k141_42_44 and k141_80_291)